modelSCE_SOD (edkerk/pcSecYeastSpecies): Reactions with no subsystem (part 19 of 128)
Organism: Saccharomyces cerevisiae S288C
21258 reactions and 874 genes.

- palmitoleoyl-CoA(4-) + AMP + diphosphate -> CoA + ATP + palmitoleate in the endoplasmic reticulum membrane. fatty-acid--CoA ligase (hexadecenoate), ER membrane, encoded by FAA4.
- CoA + ATP + palmitoleate -> palmitoleoyl-CoA(4-) + AMP + diphosphate in the endoplasmic reticulum membrane. fatty-acid--CoA ligase (hexadecenoate), ER membrane, encoded by FAA4.
- palmitoleoyl-CoA(4-) + AMP + diphosphate -> CoA + ATP + palmitoleate in the endoplasmic reticulum membrane. fatty-acid--CoA ligase (hexadecenoate), ER membrane, encoded by FAA1.
- CoA + ATP + palmitoleate -> palmitoleoyl-CoA(4-) + AMP + diphosphate in the endoplasmic reticulum membrane. fatty-acid--CoA ligase (hexadecenoate), ER membrane, encoded by FAA1.
- palmitoleoyl-CoA(4-) + glycerol 3-phosphate -> CoA + 1-acyl-sn-glycerol 3-phosphate (16:1) in the endoplasmic reticulum membrane. glycerol-3-phosphate acyltransferase (16:1), ER membrane, encoded by SCT1.
- palmitoleoyl-CoA(4-) + 1-acyl-sn-glycerol 3-phosphate (16:1) -> CoA + phosphatidate (1-16:1, 2-16:1) in the endoplasmic reticulum membrane. 1-acyl-sn-glycerol-3-phosphate acyltransferase (1-16:1, 2-16:1), ER membrane, encoded by ALE1.
- oleoyl-CoA + 1-acyl-sn-glycerol 3-phosphate (16:1) -> CoA + phosphatidate (1-16:1, 2-18:1) in the endoplasmic reticulum membrane. 1-acyl-sn-glycerol-3-phosphate acyltransferase (1-16:1, 2-18:1), ER membrane, encoded by SLC1.
- oleoyl-CoA + 1-acyl-sn-glycerol 3-phosphate (16:1) -> CoA + phosphatidate (1-16:1, 2-18:1) in the endoplasmic reticulum membrane. 1-acyl-sn-glycerol-3-phosphate acyltransferase (1-16:1, 2-18:1), ER membrane, encoded by ALE1.
- palmitoleoyl-CoA(4-) + glycerol 3-phosphate -> CoA + 1-acyl-sn-glycerol 3-phosphate (16:1) in the endoplasmic reticulum membrane. glycerol-3-phosphate acyltransferase (16:1), ER membrane, encoded by GPT2.
- palmitoleoyl-CoA(4-) + dihydroxyacetone phosphate -> CoA + acylglycerone phosphate (16:1) in the endoplasmic reticulum membrane. dihydroxyacetone phosphate acyltransferase (16:1), ER membrane, encoded by SCT1.
- H+ + NADPH + acylglycerone phosphate (16:1) -> NADP(+) + 1-acyl-sn-glycerol 3-phosphate (16:1) in the endoplasmic reticulum membrane. acyl dhap reductase (16:1), ER membrane, encoded by AYR1.
- palmitoleoyl-CoA(4-) + dihydroxyacetone phosphate -> CoA + acylglycerone phosphate (16:1) in the endoplasmic reticulum membrane. dihydroxyacetone phosphate acyltransferase (16:1), ER membrane, encoded by GPT2.
- palmitoleoyl-CoA(4-) + 1-acyl-sn-glycerol 3-phosphate (16:0) -> CoA + phosphatidate (1-16:0, 2-16:1) in the endoplasmic reticulum membrane. 1-acyl-sn-glycerol-3-phosphate acyltransferase (1-16:0, 2-16:1), ER membrane, encoded by ALE1.
- palmitoyl-CoA + AMP + diphosphate -> CoA + ATP + palmitate in the endoplasmic reticulum membrane. fatty-acid--CoA ligase (hexadecanoate), ER membrane, encoded by FAA4.
- CoA + ATP + palmitate -> palmitoyl-CoA + AMP + diphosphate in the endoplasmic reticulum membrane. fatty-acid--CoA ligase (hexadecanoate), ER membrane, encoded by FAA1.
- palmitoyl-CoA + AMP + diphosphate -> CoA + ATP + palmitate in the endoplasmic reticulum membrane. fatty-acid--CoA ligase (hexadecanoate), ER membrane, encoded by FAA1.
- palmitoyl-CoA + glycerol 3-phosphate -> CoA + 1-acyl-sn-glycerol 3-phosphate (16:0) in the endoplasmic reticulum membrane. glycerol-3-phosphate acyltransferase (16:0), ER membrane, encoded by SCT1.
- oleoyl-CoA + 1-acyl-sn-glycerol 3-phosphate (16:0) -> CoA + phosphatidate (1-16:0, 2-18:1) in the endoplasmic reticulum membrane. 1-acyl-sn-glycerol-3-phosphate acyltransferase (1-16:0, 2-18:1), ER membrane, encoded by SLC1.
- oleoyl-CoA + 1-acyl-sn-glycerol 3-phosphate (16:0) -> CoA + phosphatidate (1-16:0, 2-18:1) in the endoplasmic reticulum membrane. 1-acyl-sn-glycerol-3-phosphate acyltransferase (1-16:0, 2-18:1), ER membrane, encoded by ALE1.
- palmitoyl-CoA + glycerol 3-phosphate -> CoA + 1-acyl-sn-glycerol 3-phosphate (16:0) in the endoplasmic reticulum membrane. glycerol-3-phosphate acyltransferase (16:0), ER membrane, encoded by GPT2.
- palmitoyl-CoA + dihydroxyacetone phosphate -> CoA + acylglycerone phosphate (16:0) in the endoplasmic reticulum membrane. dihydroxyacetone phosphate acyltransferase (16:0), ER membrane, encoded by SCT1.
- H+ + NADPH + acylglycerone phosphate (16:0) -> NADP(+) + 1-acyl-sn-glycerol 3-phosphate (16:0) in the endoplasmic reticulum membrane. acyl dhap reductase (16:0), ER membrane, encoded by AYR1.
- palmitoyl-CoA + dihydroxyacetone phosphate -> CoA + acylglycerone phosphate (16:0) in the endoplasmic reticulum membrane. dihydroxyacetone phosphate acyltransferase (16:0), ER membrane, encoded by GPT2.
- diglyceride (1-18:1, 2-18:1) + phosphatidylcholine (1-16:1, 2-16:1) -> triglyceride (1-18:1, 2-18:1, 3-16:1) + 1-acylglycerophosphocholine (16:1) in the endoplasmic reticulum membrane. PC (1-16:1, 2-16:1) diacylglycerol (1-18:1, 2-18:1) acyltransferase, ER membrane, encoded by LRO1.
- H2O + 1-acylglycerophosphocholine (16:1) -> H+ + palmitoleate + sn-glycero-3-phosphocholine in the endoplasmic reticulum membrane. LPC phospholipase B (16:1), ER membrane, encoded by NTE1.
- diglyceride (1-18:1, 2-18:1) + phosphatidylcholine (1-18:0, 2-16:1) -> triglyceride (1-18:1, 2-18:1, 3-16:1) + 1-acylglycerophosphocholine (18:0) in the endoplasmic reticulum membrane. PC (1-18:0, 2-16:1) diacylglycerol (1-18:1, 2-18:1) acyltransferase, ER membrane, encoded by LRO1.
- H2O + 1-acylglycerophosphocholine (18:0) -> H+ + stearate + sn-glycero-3-phosphocholine in the endoplasmic reticulum membrane. LPC phospholipase B (18:0), ER membrane, encoded by NTE1.
- diglyceride (1-18:1, 2-18:1) + phosphatidylcholine (1-18:1, 2-16:1) -> triglyceride (1-18:1, 2-18:1, 3-16:1) + 1-acylglycerophosphocholine (18:1) in the endoplasmic reticulum membrane. PC (1-18:1, 2-16:1) diacylglycerol (1-18:1, 2-18:1) acyltransferase, ER membrane, encoded by LRO1.
- H2O + 1-acylglycerophosphocholine (18:1) -> H+ + oleate + sn-glycero-3-phosphocholine in the endoplasmic reticulum membrane. LPC phospholipase B (18:1), ER membrane, encoded by NTE1.
- diglyceride (1-18:1, 2-18:1) + phosphatidylcholine (1-16:0, 2-18:1) -> triglyceride (1-18:1, 2-18:1, 3-18:1) + 1-acylglycerophosphocholine (16:0) in the endoplasmic reticulum membrane. PC (1-16:0, 2-18:1) diacylglycerol (1-18:1, 2-18:1) acyltransferase, ER membrane, encoded by LRO1.
- diglyceride (1-18:1, 2-18:1) + phosphatidylcholine (1-16:1, 2-18:1) -> triglyceride (1-18:1, 2-18:1, 3-18:1) + 1-acylglycerophosphocholine (16:1) in the endoplasmic reticulum membrane. PC (1-16:1, 2-18:1) diacylglycerol (1-18:1, 2-18:1) acyltransferase, ER membrane, encoded by LRO1.
- diglyceride (1-18:1, 2-18:1) + phosphatidylcholine (1-18:0, 2-18:1) -> triglyceride (1-18:1, 2-18:1, 3-18:1) + 1-acylglycerophosphocholine (18:0) in the endoplasmic reticulum membrane. PC (1-18:0, 2-18:1) diacylglycerol (1-18:1, 2-18:1) acyltransferase, ER membrane, encoded by LRO1.
- diglyceride (1-18:1, 2-18:1) + phosphatidylcholine (1-18:1, 2-18:1) -> triglyceride (1-18:1, 2-18:1, 3-18:1) + 1-acylglycerophosphocholine (18:1) in the endoplasmic reticulum membrane. PC (1-18:1, 2-18:1) diacylglycerol (1-18:1, 2-18:1) acyltransferase, ER membrane, encoded by LRO1.
- diglyceride (1-18:1, 2-16:1) + phosphatidylcholine (1-18:1, 2-18:1) -> triglyceride (1-18:1, 2-16:1, 3-18:1) + 1-acylglycerophosphocholine (18:1) in the endoplasmic reticulum membrane. PC (1-18:1, 2-18:1) diacylglycerol (1-18:1, 2-16:1) acyltransferase, ER membrane, encoded by LRO1.
- diglyceride (1-16:0, 2-18:1) + phosphatidylcholine (1-18:1, 2-18:1) -> triglyceride (1-16:0, 2-18:1, 3-18:1) + 1-acylglycerophosphocholine (18:1) in the endoplasmic reticulum membrane. PC (1-18:1, 2-18:1) diacylglycerol (1-16:0, 2-18:1) acyltransferase, ER membrane, encoded by LRO1.
- diglyceride (1-16:1, 2-18:1) + phosphatidylcholine (1-18:1, 2-18:1) -> triglyceride (1-16:1, 2-18:1, 3-18:1) + 1-acylglycerophosphocholine (18:1) in the endoplasmic reticulum membrane. PC (1-18:1, 2-18:1) diacylglycerol (1-16:1, 2-18:1) acyltransferase, ER membrane, encoded by LRO1.
- diglyceride (1-18:0, 2-18:1) + phosphatidylcholine (1-18:1, 2-18:1) -> triglyceride (1-18:0, 2-18:1, 3-18:1) + 1-acylglycerophosphocholine (18:1) in the endoplasmic reticulum membrane. PC (1-18:1, 2-18:1) diacylglycerol (1-18:0, 2-18:1) acyltransferase, ER membrane, encoded by LRO1.
- H2O + phosphatidylcholine (1-18:1, 2-18:1) -> H+ + oleate + 1-acylglycerophosphocholine (18:1) in the endoplasmic reticulum membrane. PC phospholipase B (1-18:1, 2-18:1), ER membrane, encoded by NTE1.
- diglyceride (1-18:1, 2-16:1) + phosphatidylcholine (1-18:0, 2-18:1) -> triglyceride (1-18:1, 2-16:1, 3-18:1) + 1-acylglycerophosphocholine (18:0) in the endoplasmic reticulum membrane. PC (1-18:0, 2-18:1) diacylglycerol (1-18:1, 2-16:1) acyltransferase, ER membrane, encoded by LRO1.
- diglyceride (1-16:0, 2-18:1) + phosphatidylcholine (1-18:0, 2-18:1) -> triglyceride (1-16:0, 2-18:1, 3-18:1) + 1-acylglycerophosphocholine (18:0) in the endoplasmic reticulum membrane. PC (1-18:0, 2-18:1) diacylglycerol (1-16:0, 2-18:1) acyltransferase, ER membrane, encoded by LRO1.
- diglyceride (1-16:1, 2-18:1) + phosphatidylcholine (1-18:0, 2-18:1) -> triglyceride (1-16:1, 2-18:1, 3-18:1) + 1-acylglycerophosphocholine (18:0) in the endoplasmic reticulum membrane. PC (1-18:0, 2-18:1) diacylglycerol (1-16:1, 2-18:1) acyltransferase, ER membrane, encoded by LRO1.
- diglyceride (1-18:0, 2-18:1) + phosphatidylcholine (1-18:0, 2-18:1) -> triglyceride (1-18:0, 2-18:1, 3-18:1) + 1-acylglycerophosphocholine (18:0) in the endoplasmic reticulum membrane. PC (1-18:0, 2-18:1) diacylglycerol (1-18:0, 2-18:1) acyltransferase, ER membrane, encoded by LRO1.
- H2O + phosphatidylcholine (1-18:0, 2-18:1) -> H+ + oleate + 1-acylglycerophosphocholine (18:0) in the endoplasmic reticulum membrane. PC phospholipase B (1-18:0, 2-18:1), ER membrane, encoded by NTE1.
- diglyceride (1-18:1, 2-16:1) + phosphatidylcholine (1-16:1, 2-18:1) -> triglyceride (1-18:1, 2-16:1, 3-18:1) + 1-acylglycerophosphocholine (16:1) in the endoplasmic reticulum membrane. PC (1-16:1, 2-18:1) diacylglycerol (1-18:1, 2-16:1) acyltransferase, ER membrane, encoded by LRO1.
- diglyceride (1-16:0, 2-18:1) + phosphatidylcholine (1-16:1, 2-18:1) -> triglyceride (1-16:0, 2-18:1, 3-18:1) + 1-acylglycerophosphocholine (16:1) in the endoplasmic reticulum membrane. PC (1-16:1, 2-18:1) diacylglycerol (1-16:0, 2-18:1) acyltransferase, ER membrane, encoded by LRO1.
- diglyceride (1-16:1, 2-18:1) + phosphatidylcholine (1-16:1, 2-18:1) -> triglyceride (1-16:1, 2-18:1, 3-18:1) + 1-acylglycerophosphocholine (16:1) in the endoplasmic reticulum membrane. PC (1-16:1, 2-18:1) diacylglycerol (1-16:1, 2-18:1) acyltransferase, ER membrane, encoded by LRO1.
- diglyceride (1-18:0, 2-18:1) + phosphatidylcholine (1-16:1, 2-18:1) -> triglyceride (1-18:0, 2-18:1, 3-18:1) + 1-acylglycerophosphocholine (16:1) in the endoplasmic reticulum membrane. PC (1-16:1, 2-18:1) diacylglycerol (1-18:0, 2-18:1) acyltransferase, ER membrane, encoded by LRO1.
- H2O + phosphatidylcholine (1-16:1, 2-18:1) -> H+ + oleate + 1-acylglycerophosphocholine (16:1) in the endoplasmic reticulum membrane. PC phospholipase B (1-16:1, 2-18:1), ER membrane, encoded by NTE1.
- diglyceride (1-18:1, 2-16:1) + phosphatidylcholine (1-16:0, 2-18:1) -> triglyceride (1-18:1, 2-16:1, 3-18:1) + 1-acylglycerophosphocholine (16:0) in the endoplasmic reticulum membrane. PC (1-16:0, 2-18:1) diacylglycerol (1-18:1, 2-16:1) acyltransferase, ER membrane, encoded by LRO1.
- diglyceride (1-16:0, 2-18:1) + phosphatidylcholine (1-16:0, 2-18:1) -> triglyceride (1-16:0, 2-18:1, 3-18:1) + 1-acylglycerophosphocholine (16:0) in the endoplasmic reticulum membrane. PC (1-16:0, 2-18:1) diacylglycerol (1-16:0, 2-18:1) acyltransferase, ER membrane, encoded by LRO1.
- diglyceride (1-16:1, 2-18:1) + phosphatidylcholine (1-16:0, 2-18:1) -> triglyceride (1-16:1, 2-18:1, 3-18:1) + 1-acylglycerophosphocholine (16:0) in the endoplasmic reticulum membrane. PC (1-16:0, 2-18:1) diacylglycerol (1-16:1, 2-18:1) acyltransferase, ER membrane, encoded by LRO1.
- diglyceride (1-18:0, 2-18:1) + phosphatidylcholine (1-16:0, 2-18:1) -> triglyceride (1-18:0, 2-18:1, 3-18:1) + 1-acylglycerophosphocholine (16:0) in the endoplasmic reticulum membrane. PC (1-16:0, 2-18:1) diacylglycerol (1-18:0, 2-18:1) acyltransferase, ER membrane, encoded by LRO1.
- H2O + phosphatidylcholine (1-16:0, 2-18:1) -> H+ + oleate + 1-acylglycerophosphocholine (16:0) in the endoplasmic reticulum membrane. PC phospholipase B (1-16:0, 2-18:1), ER membrane, encoded by NTE1.
- diglyceride (1-18:1, 2-16:1) + phosphatidylcholine (1-18:0, 2-16:1) -> triglyceride (1-18:1, 2-16:1, 3-16:1) + 1-acylglycerophosphocholine (18:0) in the endoplasmic reticulum membrane. PC (1-18:0, 2-16:1) diacylglycerol (1-18:1, 2-16:1) acyltransferase, ER membrane, encoded by LRO1.
- diglyceride (1-16:0, 2-18:1) + phosphatidylcholine (1-18:0, 2-16:1) -> triglyceride (1-16:0, 2-18:1, 3-16:1) + 1-acylglycerophosphocholine (18:0) in the endoplasmic reticulum membrane. PC (1-18:0, 2-16:1) diacylglycerol (1-16:0, 2-18:1) acyltransferase, ER membrane, encoded by LRO1.
- diglyceride (1-16:1, 2-18:1) + phosphatidylcholine (1-18:0, 2-16:1) -> triglyceride (1-16:1, 2-18:1, 3-16:1) + 1-acylglycerophosphocholine (18:0) in the endoplasmic reticulum membrane. PC (1-18:0, 2-16:1) diacylglycerol (1-16:1, 2-18:1) acyltransferase, ER membrane, encoded by LRO1.
- diglyceride (1-18:0, 2-18:1) + phosphatidylcholine (1-18:0, 2-16:1) -> triglyceride (1-18:0, 2-18:1, 3-16:1) + 1-acylglycerophosphocholine (18:0) in the endoplasmic reticulum membrane. PC (1-18:0, 2-16:1) diacylglycerol (1-18:0, 2-18:1) acyltransferase, ER membrane, encoded by LRO1.
- H2O + phosphatidylcholine (1-18:0, 2-16:1) -> H+ + palmitoleate + 1-acylglycerophosphocholine (18:0) in the endoplasmic reticulum membrane. PC phospholipase B (1-18:0, 2-16:1), ER membrane, encoded by NTE1.
- diglyceride (1-18:1, 2-16:1) + phosphatidylcholine (1-16:1, 2-16:1) -> triglyceride (1-18:1, 2-16:1, 3-16:1) + 1-acylglycerophosphocholine (16:1) in the endoplasmic reticulum membrane. PC (1-16:1, 2-16:1) diacylglycerol (1-18:1, 2-16:1) acyltransferase, ER membrane, encoded by LRO1.
- diglyceride (1-16:0, 2-18:1) + phosphatidylcholine (1-16:1, 2-16:1) -> triglyceride (1-16:0, 2-18:1, 3-16:1) + 1-acylglycerophosphocholine (16:1) in the endoplasmic reticulum membrane. PC (1-16:1, 2-16:1) diacylglycerol (1-16:0, 2-18:1) acyltransferase, ER membrane, encoded by LRO1.
- diglyceride (1-16:1, 2-18:1) + phosphatidylcholine (1-16:1, 2-16:1) -> triglyceride (1-16:1, 2-18:1, 3-16:1) + 1-acylglycerophosphocholine (16:1) in the endoplasmic reticulum membrane. PC (1-16:1, 2-16:1) diacylglycerol (1-16:1, 2-18:1) acyltransferase, ER membrane, encoded by LRO1.
- diglyceride (1-18:0, 2-18:1) + phosphatidylcholine (1-16:1, 2-16:1) -> triglyceride (1-18:0, 2-18:1, 3-16:1) + 1-acylglycerophosphocholine (16:1) in the endoplasmic reticulum membrane. PC (1-16:1, 2-16:1) diacylglycerol (1-18:0, 2-18:1) acyltransferase, ER membrane, encoded by LRO1.
- H2O + phosphatidylcholine (1-16:1, 2-16:1) -> H+ + palmitoleate + 1-acylglycerophosphocholine (16:1) in the endoplasmic reticulum membrane. PC phospholipase B (1-16:1, 2-16:1), ER membrane, encoded by NTE1.
- diglyceride (1-18:1, 2-16:1) + phosphatidylcholine (1-18:1, 2-16:1) -> triglyceride (1-18:1, 2-16:1, 3-16:1) + 1-acylglycerophosphocholine (18:1) in the endoplasmic reticulum membrane. PC (1-18:1, 2-16:1) diacylglycerol (1-18:1, 2-16:1) acyltransferase, ER membrane, encoded by LRO1.
- diglyceride (1-16:0, 2-18:1) + phosphatidylcholine (1-18:1, 2-16:1) -> triglyceride (1-16:0, 2-18:1, 3-16:1) + 1-acylglycerophosphocholine (18:1) in the endoplasmic reticulum membrane. PC (1-18:1, 2-16:1) diacylglycerol (1-16:0, 2-18:1) acyltransferase, ER membrane, encoded by LRO1.
- diglyceride (1-16:1, 2-18:1) + phosphatidylcholine (1-18:1, 2-16:1) -> triglyceride (1-16:1, 2-18:1, 3-16:1) + 1-acylglycerophosphocholine (18:1) in the endoplasmic reticulum membrane. PC (1-18:1, 2-16:1) diacylglycerol (1-16:1, 2-18:1) acyltransferase, ER membrane, encoded by LRO1.
- diglyceride (1-18:0, 2-18:1) + phosphatidylcholine (1-18:1, 2-16:1) -> triglyceride (1-18:0, 2-18:1, 3-16:1) + 1-acylglycerophosphocholine (18:1) in the endoplasmic reticulum membrane. PC (1-18:1, 2-16:1) diacylglycerol (1-18:0, 2-18:1) acyltransferase, ER membrane, encoded by LRO1.
- H2O + phosphatidylcholine (1-18:1, 2-16:1) -> H+ + palmitoleate + 1-acylglycerophosphocholine (18:1) in the endoplasmic reticulum membrane. PC phospholipase B (1-18:1, 2-16:1), ER membrane, encoded by NTE1.
- diglyceride (1-18:1, 2-16:1) + phosphatidylcholine (1-16:0, 2-16:1) -> triglyceride (1-18:1, 2-16:1, 3-16:1) + 1-acylglycerophosphocholine (16:0) in the endoplasmic reticulum membrane. PC (1-16:0, 2-16:1) diacylglycerol (1-18:1, 2-16:1) acyltransferase, ER membrane, encoded by LRO1.
- H2O + phosphatidylcholine (1-16:0, 2-16:1) -> H+ + palmitoleate + 1-acylglycerophosphocholine (16:0) in the endoplasmic reticulum membrane. PC phospholipase B (1-16:0, 2-16:1), ER membrane, encoded by NTE1.
- S-adenosyl-L-methionine + phosphatidylethanolamine (1-18:1, 2-18:1) -> H+ + S-adenosyl-L-homocysteine + phosphatidyl-N-methylethanolamine (1-18:1, 2-18:1) in the endoplasmic reticulum membrane. PE methyltransferase (1-18:1, 2-18:1), ER membrane, encoded by OPI3.
- diglyceride (1-16:1, 2-16:1) + phosphatidylethanolamine (1-18:1, 2-18:1) -> triglyceride (1-16:1, 2-16:1, 3-18:1) + 1-acylglycerophosphoethanolamine (18:1) in the endoplasmic reticulum membrane. PE (1-18:1, 2-18:1) diacylglycerol (1-16:1, 2-16:1) acyltransferase, ER membrane, encoded by LRO1.
- S-adenosyl-L-methionine + phosphatidylethanolamine (1-18:0, 2-18:1) -> H+ + S-adenosyl-L-homocysteine + phosphatidyl-N-methylethanolamine (1-18:0, 2-18:1) in the endoplasmic reticulum membrane. PE methyltransferase (1-18:0, 2-18:1), ER membrane, encoded by OPI3.
- S-adenosyl-L-methionine + phosphatidylethanolamine (1-16:1, 2-18:1) -> H+ + S-adenosyl-L-homocysteine + phosphatidyl-N-methylethanolamine (1-16:1, 2-18:1) in the endoplasmic reticulum membrane. PE methyltransferase (1-16:1, 2-18:1), ER membrane, encoded by OPI3.
- S-adenosyl-L-methionine + phosphatidylethanolamine (1-16:0, 2-18:1) -> H+ + S-adenosyl-L-homocysteine + phosphatidyl-N-methylethanolamine (1-16:0, 2-18:1) in the endoplasmic reticulum membrane. PE methyltransferase (1-16:0, 2-18:1), ER membrane, encoded by OPI3.
- S-adenosyl-L-methionine + phosphatidylethanolamine (1-18:1, 2-16:1) -> H+ + S-adenosyl-L-homocysteine + phosphatidyl-N-methylethanolamine (1-18:1, 2-16:1) in the endoplasmic reticulum membrane. PE methyltransferase (1-18:1, 2-16:1), ER membrane, encoded by OPI3.
- S-adenosyl-L-methionine + phosphatidylethanolamine (1-16:1, 2-16:1) -> H+ + S-adenosyl-L-homocysteine + phosphatidyl-N-methylethanolamine (1-16:1, 2-16:1) in the endoplasmic reticulum membrane. PE methyltransferase (1-16:1, 2-16:1), ER membrane, encoded by OPI3.
- phosphatidylethanolamine (1-16:0, 2-16:1) + S-adenosyl-L-methionine -> H+ + S-adenosyl-L-homocysteine + phosphatidyl-N-methylethanolamine (1-16:0, 2-16:1) in the endoplasmic reticulum membrane. PE methyltransferase (1-16:0, 2-16:1), ER membrane, encoded by OPI3.
- S-adenosyl-L-methionine + phosphatidylethanolamine (1-18:0, 2-16:1) -> H+ + S-adenosyl-L-homocysteine + phosphatidyl-N-methylethanolamine (1-18:0, 2-16:1) in the endoplasmic reticulum membrane. PE methyltransferase (1-18:0, 2-16:1), ER membrane, encoded by OPI3.
- CDP-diacylglycerol (1-16:0, 2-16:1) + L-serine -> H+ + CMP + phosphatidyl-L-serine (1-16:0, 2-16:1) in the endoplasmic reticulum membrane. PS synthase (1-16:0, 2-16:1), ER membrane, encoded by CHO1.
- CDP-diacylglycerol (1-16:0, 2-16:1) + myo-inositol -> H+ + CMP + 1-phosphatidyl-1D-myo-inositol (1-16:0, 2-16:1) in the endoplasmic reticulum membrane. PI synthase (1-16:0, 2-16:1), ER membrane, encoded by PIS1.
- CDP-diacylglycerol (1-18:1, 2-16:1) + L-serine -> H+ + CMP + phosphatidyl-L-serine (1-18:1, 2-16:1) in the endoplasmic reticulum membrane. PS synthase (1-18:1, 2-16:1), ER membrane, encoded by CHO1.
- CDP-diacylglycerol (1-18:1, 2-16:1) + myo-inositol -> H+ + CMP + 1-phosphatidyl-1D-myo-inositol (1-18:1, 2-16:1) in the endoplasmic reticulum membrane. PI synthase (1-18:1, 2-16:1), ER membrane, encoded by PIS1.
- oleoyl-CoA + 1-acyl-sn-glycerol 3-phosphate (18:1) -> CoA + phosphatidate (1-18:1, 2-18:1) in the endoplasmic reticulum membrane. 1-acyl-sn-glycerol-3-phosphate acyltransferase (1-18:1, 2-18:1), ER membrane, encoded by SLC1.
- oleoyl-CoA + 1-acyl-sn-glycerol 3-phosphate (18:1) -> CoA + phosphatidate (1-18:1, 2-18:1) in the endoplasmic reticulum membrane. 1-acyl-sn-glycerol-3-phosphate acyltransferase (1-18:1, 2-18:1), ER membrane, encoded by ALE1.
- oleoyl-CoA + dihydroxyacetone phosphate -> CoA + acylglycerone phosphate (18:1) in the endoplasmic reticulum membrane. dihydroxyacetone phosphate acyltransferase (18:1), ER membrane, encoded by GPT2.
- H+ + NADPH + acylglycerone phosphate (18:1) -> NADP(+) + 1-acyl-sn-glycerol 3-phosphate (18:1) in the endoplasmic reticulum membrane. acyl dhap reductase (18:1), ER membrane, encoded by AYR1.
- H2O + 1-phosphatidyl-1D-myo-inositol 3-phosphate (1-18:1, 2-16:1) -> phosphate + 1-phosphatidyl-1D-myo-inositol (1-18:1, 2-16:1) in the endoplasmic reticulum membrane. PI 3-P phosphatase (1-18:1, 2-16:1), ER membrane, encoded by SAC1.
- H2O + 1-phosphatidyl-1D-myo-inositol 3-phosphate (1-16:0, 2-18:1) -> phosphate + 1-phosphatidyl-1D-myo-inositol (1-16:0, 2-18:1) in the endoplasmic reticulum membrane. PI 3-P phosphatase (1-16:0, 2-18:1), ER membrane, encoded by SAC1.
- H2O + 1-phosphatidyl-1D-myo-inositol 3-phosphate (1-16:1, 2-18:1) -> phosphate + 1-phosphatidyl-1D-myo-inositol (1-16:1, 2-18:1) in the endoplasmic reticulum membrane. PI 3-P phosphatase (1-16:1, 2-18:1), ER membrane, encoded by SAC1.
- H2O + 1-phosphatidyl-1D-myo-inositol 3-phosphate (1-18:0, 2-18:1) -> phosphate + 1-phosphatidyl-1D-myo-inositol (1-18:0, 2-18:1) in the endoplasmic reticulum membrane. PI 3-P phosphatase (1-18:0, 2-18:1), ER membrane, encoded by SAC1.
- H2O + 1-phosphatidyl-1D-myo-inositol 3-phosphate (1-18:1, 2-18:1) -> phosphate + 1-phosphatidyl-1D-myo-inositol (1-18:1, 2-18:1) in the endoplasmic reticulum membrane. PI 3-P phosphatase (1-18:1, 2-18:1), ER membrane, encoded by SAC1.
- H2O + 1-phosphatidyl-1D-myo-inositol 3-phosphate (1-16:0, 2-16:1) -> phosphate + 1-phosphatidyl-1D-myo-inositol (1-16:0, 2-16:1) in the Golgi membrane. PI 3-P phosphatase (1-16:0, 2-16:1), Golgi membrane, encoded by SAC1.
- 1-phosphatidyl-1D-myo-inositol (1-16:0, 2-16:1) + ATP -> H+ + ADP + 1-phosphatidyl-1D-myo-inositol 4-phosphate (1-16:0, 2-16:1) in the Golgi membrane. phosphatidylinositol 4-kinase (1-16:0, 2-16:1), Golgi membrane, encoded by FRQ1 and PIK1.
- H2O + 1-phosphatidyl-1D-myo-inositol 4-phosphate (1-16:0, 2-16:1) -> phosphate + 1-phosphatidyl-1D-myo-inositol (1-16:0, 2-16:1) in the Golgi membrane. PI 4-P phosphatase (1-16:0, 2-16:1), Golgi membrane, encoded by SAC1.
- H2O + 1-phosphatidyl-1D-myo-inositol 3-phosphate (1-16:1, 2-16:1) -> phosphate + 1-phosphatidyl-1D-myo-inositol (1-16:1, 2-16:1) in the Golgi membrane. PI 3-P phosphatase (1-16:1, 2-16:1), Golgi membrane, encoded by SAC1.
- ATP + 1-phosphatidyl-1D-myo-inositol (1-16:1, 2-16:1) -> H+ + ADP + 1-phosphatidyl-1D-myo-inositol 4-phosphate (1-16:1, 2-16:1) in the Golgi membrane. phosphatidylinositol 4-kinase (1-16:1, 2-16:1), Golgi membrane, encoded by FRQ1 and PIK1.
- H2O + 1-phosphatidyl-1D-myo-inositol 4-phosphate (1-16:1, 2-16:1) -> phosphate + 1-phosphatidyl-1D-myo-inositol (1-16:1, 2-16:1) in the Golgi membrane. PI 4-P phosphatase (1-16:1, 2-16:1), Golgi membrane, encoded by SAC1.
- H2O + 1-phosphatidyl-1D-myo-inositol 3-phosphate (1-18:0, 2-16:1) -> phosphate + 1-phosphatidyl-1D-myo-inositol (1-18:0, 2-16:1) in the Golgi membrane. PI 3-P phosphatase (1-18:0, 2-16:1), Golgi membrane, encoded by SAC1.
- ATP + 1-phosphatidyl-1D-myo-inositol (1-18:0, 2-16:1) -> H+ + ADP + 1-phosphatidyl-1D-myo-inositol 4-phosphate (1-18:0, 2-16:1) in the Golgi membrane. phosphatidylinositol 4-kinase (1-18:0, 2-16:1), Golgi membrane, encoded by FRQ1 and PIK1.
- H2O + 1-phosphatidyl-1D-myo-inositol 4-phosphate (1-18:0, 2-16:1) -> phosphate + 1-phosphatidyl-1D-myo-inositol (1-18:0, 2-16:1) in the Golgi membrane. PI 4-P phosphatase (1-18:0, 2-16:1), Golgi membrane, encoded by SAC1.
- H2O + 1-phosphatidyl-1D-myo-inositol 3-phosphate (1-18:1, 2-16:1) -> phosphate + 1-phosphatidyl-1D-myo-inositol (1-18:1, 2-16:1) in the Golgi membrane. PI 3-P phosphatase (1-18:1, 2-16:1), Golgi membrane, encoded by SAC1.
- ATP + 1-phosphatidyl-1D-myo-inositol (1-18:1, 2-16:1) -> H+ + ADP + 1-phosphatidyl-1D-myo-inositol 4-phosphate (1-18:1, 2-16:1) in the Golgi membrane. phosphatidylinositol 4-kinase (1-18:1, 2-16:1), Golgi membrane, encoded by FRQ1 and PIK1.
- H2O + 1-phosphatidyl-1D-myo-inositol 4-phosphate (1-18:1, 2-16:1) -> phosphate + 1-phosphatidyl-1D-myo-inositol (1-18:1, 2-16:1) in the Golgi membrane. PI 4-P phosphatase (1-18:1, 2-16:1), Golgi membrane, encoded by SAC1.
- H2O + 1-phosphatidyl-1D-myo-inositol 3-phosphate (1-16:0, 2-18:1) -> phosphate + 1-phosphatidyl-1D-myo-inositol (1-16:0, 2-18:1) in the Golgi membrane. PI 3-P phosphatase (1-16:0, 2-18:1), Golgi membrane, encoded by SAC1.
- ATP + 1-phosphatidyl-1D-myo-inositol (1-16:0, 2-18:1) -> H+ + ADP + 1-phosphatidyl-1D-myo-inositol 4-phosphate (1-16:0, 2-18:1) in the Golgi membrane. phosphatidylinositol 4-kinase (1-16:0, 2-18:1), Golgi membrane, encoded by FRQ1 and PIK1.
- H2O + 1-phosphatidyl-1D-myo-inositol 4-phosphate (1-16:0, 2-18:1) -> phosphate + 1-phosphatidyl-1D-myo-inositol (1-16:0, 2-18:1) in the Golgi membrane. PI 4-P phosphatase (1-16:0, 2-18:1), Golgi membrane, encoded by SAC1.
- H2O + 1-phosphatidyl-1D-myo-inositol 3-phosphate (1-16:1, 2-18:1) -> phosphate + 1-phosphatidyl-1D-myo-inositol (1-16:1, 2-18:1) in the Golgi membrane. PI 3-P phosphatase (1-16:1, 2-18:1), Golgi membrane, encoded by SAC1.
- ATP + 1-phosphatidyl-1D-myo-inositol (1-16:1, 2-18:1) -> H+ + ADP + 1-phosphatidyl-1D-myo-inositol 4-phosphate (1-16:1, 2-18:1) in the Golgi membrane. phosphatidylinositol 4-kinase (1-16:1, 2-18:1), Golgi membrane, encoded by FRQ1 and PIK1.
- H2O + 1-phosphatidyl-1D-myo-inositol 4-phosphate (1-16:1, 2-18:1) -> phosphate + 1-phosphatidyl-1D-myo-inositol (1-16:1, 2-18:1) in the Golgi membrane. PI 4-P phosphatase (1-16:1, 2-18:1), Golgi membrane, encoded by SAC1.
- H2O + 1-phosphatidyl-1D-myo-inositol 3-phosphate (1-18:0, 2-18:1) -> phosphate + 1-phosphatidyl-1D-myo-inositol (1-18:0, 2-18:1) in the Golgi membrane. PI 3-P phosphatase (1-18:0, 2-18:1), Golgi membrane, encoded by SAC1.
- ATP + 1-phosphatidyl-1D-myo-inositol (1-18:0, 2-18:1) -> H+ + ADP + 1-phosphatidyl-1D-myo-inositol 4-phosphate (1-18:0, 2-18:1) in the Golgi membrane. phosphatidylinositol 4-kinase (1-18:0, 2-18:1), Golgi membrane, encoded by FRQ1 and PIK1.
- H2O + 1-phosphatidyl-1D-myo-inositol 4-phosphate (1-18:0, 2-18:1) -> phosphate + 1-phosphatidyl-1D-myo-inositol (1-18:0, 2-18:1) in the Golgi membrane. PI 4-P phosphatase (1-18:0, 2-18:1), Golgi membrane, encoded by SAC1.
- H2O + 1-phosphatidyl-1D-myo-inositol 3-phosphate (1-18:1, 2-18:1) -> phosphate + 1-phosphatidyl-1D-myo-inositol (1-18:1, 2-18:1) in the Golgi membrane. PI 3-P phosphatase (1-18:1, 2-18:1), Golgi membrane, encoded by SAC1.
- ATP + 1-phosphatidyl-1D-myo-inositol (1-18:1, 2-18:1) -> H+ + ADP + 1-phosphatidyl-1D-myo-inositol 4-phosphate (1-18:1, 2-18:1) in the Golgi membrane. phosphatidylinositol 4-kinase (1-18:1, 2-18:1), Golgi membrane, encoded by FRQ1 and PIK1.
- H2O + 1-phosphatidyl-1D-myo-inositol 4-phosphate (1-18:1, 2-18:1) -> phosphate + 1-phosphatidyl-1D-myo-inositol (1-18:1, 2-18:1) in the Golgi membrane. PI 4-P phosphatase (1-18:1, 2-18:1), Golgi membrane, encoded by SAC1.
- H2O + 1-phosphatidyl-1D-myo-inositol 3,5-bisphosphate (1-16:0, 2-16:1) -> 1-phosphatidyl-1D-myo-inositol 3-phosphate (1-16:0, 2-16:1) + phosphate in the cell envelope. PI 3,5-P2 phosphatase (1-16:0, 2-16:1), cell envelope, encoded by INP52.
- H2O + 1-phosphatidyl-1D-myo-inositol 3-phosphate (1-16:0, 2-16:1) -> 1-phosphatidyl-1D-myo-inositol (1-16:0, 2-16:1) + phosphate in the cell envelope. PI 3-P phosphatase (1-16:0, 2-16:1), cell envelope, encoded by INP52.
- ATP + 1-phosphatidyl-1D-myo-inositol (1-16:0, 2-16:1) -> H+ + ADP + 1-phosphatidyl-1D-myo-inositol 4-phosphate (1-16:0, 2-16:1) in the cell envelope. phosphatidylinositol 4-kinase (1-16:0, 2-16:1), cell envelope, encoded by LSB6.
- ATP + 1-phosphatidyl-1D-myo-inositol 4-phosphate (1-16:0, 2-16:1) -> H+ + ADP + 1-phosphatidyl-1D-myo-inositol 4,5-bisphosphate (1-16:0, 2-16:1) in the cell envelope. PI 4-P 5-kinase (1-16:0, 2-16:1), cell envelope, encoded by MSS4.
- 1-phosphatidyl-1D-myo-inositol 4,5-bisphosphate (1-16:0, 2-16:1) + H2O -> 1-phosphatidyl-1D-myo-inositol 4-phosphate (1-16:0, 2-16:1) + phosphate in the cell envelope. PI 4,5-P2 phosphatase (1-16:0, 2-16:1), cell envelope, encoded by INP51.
- 1-phosphatidyl-1D-myo-inositol 4-phosphate (1-16:0, 2-16:1) + H2O -> 1-phosphatidyl-1D-myo-inositol (1-16:0, 2-16:1) + phosphate in the cell envelope. PI 4-P phosphatase (1-16:0, 2-16:1), cell envelope, encoded by INP52.
- ATP + 1-phosphatidyl-1D-myo-inositol (1-16:0, 2-16:1) -> H+ + ADP + 1-phosphatidyl-1D-myo-inositol 4-phosphate (1-16:0, 2-16:1) in the cell envelope. phosphatidylinositol 4-kinase (1-16:0, 2-16:1), cell envelope, encoded by STT4.
- 1-phosphatidyl-1D-myo-inositol 4-phosphate (1-16:0, 2-16:1) + H2O -> 1-phosphatidyl-1D-myo-inositol (1-16:0, 2-16:1) + phosphate in the cell envelope. PI 4-P phosphatase (1-16:0, 2-16:1), cell envelope, encoded by INP53.
- 1-phosphatidyl-1D-myo-inositol (1-16:0, 2-16:1) + H2O -> H+ + palmitoleate + 1-acylglycerophosphoinositol (16:0) in the cell envelope. PI phospholipase B (1-16:0, 2-16:1), cell envelope, encoded by PLB3.
- H2O + 1-acylglycerophosphoinositol (16:0) -> H+ + palmitate + 1-(sn-glycero-3-phospho)-1D-myo-inositol in the cell envelope. LPI phospholipase B (16:0), cell envelope, encoded by PLB3.
- 1-phosphatidyl-1D-myo-inositol 4,5-bisphosphate (1-16:0, 2-16:1) + H2O -> 1-phosphatidyl-1D-myo-inositol 4-phosphate (1-16:0, 2-16:1) + phosphate in the cell envelope. PI 4,5-P2 phosphatase (1-16:0, 2-16:1), cell envelope, encoded by INP52.
- 1-phosphatidyl-1D-myo-inositol 4,5-bisphosphate (1-16:0, 2-16:1) + H2O -> 1-phosphatidyl-1D-myo-inositol 4-phosphate (1-16:0, 2-16:1) + phosphate in the cell envelope. PI 4,5-P2 phosphatase (1-16:0, 2-16:1), cell envelope, encoded by INP53.
- H2O + 1-phosphatidyl-1D-myo-inositol 3-phosphate (1-16:0, 2-16:1) -> 1-phosphatidyl-1D-myo-inositol (1-16:0, 2-16:1) + phosphate in the cell envelope. PI 3-P phosphatase (1-16:0, 2-16:1), cell envelope, encoded by INP53.
- H2O + 1-phosphatidyl-1D-myo-inositol 3,5-bisphosphate (1-16:0, 2-16:1) -> 1-phosphatidyl-1D-myo-inositol 3-phosphate (1-16:0, 2-16:1) + phosphate in the cell envelope. PI 3,5-P2 phosphatase (1-16:0, 2-16:1), cell envelope, encoded by INP53.
- H2O + 1-phosphatidyl-1D-myo-inositol 3,5-bisphosphate (1-16:1, 2-16:1) -> phosphate + 1-phosphatidyl-1D-myo-inositol 3-phosphate (1-16:1, 2-16:1) in the cell envelope. PI 3,5-P2 phosphatase (1-16:1, 2-16:1), cell envelope, encoded by INP52.
- H2O + 1-phosphatidyl-1D-myo-inositol 3-phosphate (1-16:1, 2-16:1) -> 1-phosphatidyl-1D-myo-inositol (1-16:1, 2-16:1) + phosphate in the cell envelope. PI 3-P phosphatase (1-16:1, 2-16:1), cell envelope, encoded by INP52.
- ATP + 1-phosphatidyl-1D-myo-inositol (1-16:1, 2-16:1) -> H+ + ADP + 1-phosphatidyl-1D-myo-inositol 4-phosphate (1-16:1, 2-16:1) in the cell envelope. phosphatidylinositol 4-kinase (1-16:1, 2-16:1), cell envelope, encoded by LSB6.
- ATP + 1-phosphatidyl-1D-myo-inositol 4-phosphate (1-16:1, 2-16:1) -> H+ + ADP + 1-phosphatidyl-1D-myo-inositol 4,5-bisphosphate (1-16:1, 2-16:1) in the cell envelope. PI 4-P 5-kinase (1-16:1, 2-16:1), cell envelope, encoded by MSS4.
- 1-phosphatidyl-1D-myo-inositol 4,5-bisphosphate (1-16:1, 2-16:1) + H2O -> 1-phosphatidyl-1D-myo-inositol 4-phosphate (1-16:1, 2-16:1) + phosphate in the cell envelope. PI 4,5-P2 phosphatase (1-16:1, 2-16:1), cell envelope, encoded by INP51.
- 1-phosphatidyl-1D-myo-inositol 4-phosphate (1-16:1, 2-16:1) + H2O -> 1-phosphatidyl-1D-myo-inositol (1-16:1, 2-16:1) + phosphate in the cell envelope. PI 4-P phosphatase (1-16:1, 2-16:1), cell envelope, encoded by INP52.
- ATP + 1-phosphatidyl-1D-myo-inositol (1-16:1, 2-16:1) -> H+ + ADP + 1-phosphatidyl-1D-myo-inositol 4-phosphate (1-16:1, 2-16:1) in the cell envelope. phosphatidylinositol 4-kinase (1-16:1, 2-16:1), cell envelope, encoded by STT4.
- 1-phosphatidyl-1D-myo-inositol 4-phosphate (1-16:1, 2-16:1) + H2O -> 1-phosphatidyl-1D-myo-inositol (1-16:1, 2-16:1) + phosphate in the cell envelope. PI 4-P phosphatase (1-16:1, 2-16:1), cell envelope, encoded by INP53.
- 1-phosphatidyl-1D-myo-inositol (1-16:1, 2-16:1) + H2O -> H+ + palmitoleate + 1-acylglycerophosphoinositol (16:1) in the cell envelope. PI phospholipase B (1-16:1, 2-16:1), cell envelope, encoded by PLB3.
- H2O + 1-acylglycerophosphoinositol (16:1) -> H+ + palmitoleate + 1-(sn-glycero-3-phospho)-1D-myo-inositol in the cell envelope. LPI phospholipase B (16:1), cell envelope, encoded by PLB3.
- 1-phosphatidyl-1D-myo-inositol 4,5-bisphosphate (1-16:1, 2-16:1) + H2O -> 1-phosphatidyl-1D-myo-inositol 4-phosphate (1-16:1, 2-16:1) + phosphate in the cell envelope. PI 4,5-P2 phosphatase (1-16:1, 2-16:1), cell envelope, encoded by INP52.
- 1-phosphatidyl-1D-myo-inositol 4,5-bisphosphate (1-16:1, 2-16:1) + H2O -> 1-phosphatidyl-1D-myo-inositol 4-phosphate (1-16:1, 2-16:1) + phosphate in the cell envelope. PI 4,5-P2 phosphatase (1-16:1, 2-16:1), cell envelope, encoded by INP53.
- H2O + 1-phosphatidyl-1D-myo-inositol 3-phosphate (1-16:1, 2-16:1) -> 1-phosphatidyl-1D-myo-inositol (1-16:1, 2-16:1) + phosphate in the cell envelope. PI 3-P phosphatase (1-16:1, 2-16:1), cell envelope, encoded by INP53.
- H2O + 1-phosphatidyl-1D-myo-inositol 3,5-bisphosphate (1-16:1, 2-16:1) -> phosphate + 1-phosphatidyl-1D-myo-inositol 3-phosphate (1-16:1, 2-16:1) in the cell envelope. PI 3,5-P2 phosphatase (1-16:1, 2-16:1), cell envelope, encoded by INP53.
- H2O + 1-phosphatidyl-1D-myo-inositol 3,5-bisphosphate (1-18:0, 2-16:1) -> phosphate + 1-phosphatidyl-1D-myo-inositol 3-phosphate (1-18:0, 2-16:1) in the cell envelope. PI 3,5-P2 phosphatase (1-18:0, 2-16:1), cell envelope, encoded by INP52.
- H2O + 1-phosphatidyl-1D-myo-inositol 3-phosphate (1-18:0, 2-16:1) -> 1-phosphatidyl-1D-myo-inositol (1-18:0, 2-16:1) + phosphate in the cell envelope. PI 3-P phosphatase (1-18:0, 2-16:1), cell envelope, encoded by INP52.
- ATP + 1-phosphatidyl-1D-myo-inositol (1-18:0, 2-16:1) -> H+ + ADP + 1-phosphatidyl-1D-myo-inositol 4-phosphate (1-18:0, 2-16:1) in the cell envelope. phosphatidylinositol 4-kinase (1-18:0, 2-16:1), cell envelope, encoded by LSB6.
- ATP + 1-phosphatidyl-1D-myo-inositol 4-phosphate (1-18:0, 2-16:1) -> H+ + ADP + 1-phosphatidyl-1D-myo-inositol 4,5-bisphosphate (1-18:0, 2-16:1) in the cell envelope. PI 4-P 5-kinase (1-18:0, 2-16:1), cell envelope, encoded by MSS4.
- 1-phosphatidyl-1D-myo-inositol 4,5-bisphosphate (1-18:0, 2-16:1) + H2O -> 1-phosphatidyl-1D-myo-inositol 4-phosphate (1-18:0, 2-16:1) + phosphate in the cell envelope. PI 4,5-P2 phosphatase (1-18:0, 2-16:1), cell envelope, encoded by INP51.
- 1-phosphatidyl-1D-myo-inositol 4-phosphate (1-18:0, 2-16:1) + H2O -> 1-phosphatidyl-1D-myo-inositol (1-18:0, 2-16:1) + phosphate in the cell envelope. PI 4-P phosphatase (1-18:0, 2-16:1), cell envelope, encoded by INP52.
- ATP + 1-phosphatidyl-1D-myo-inositol (1-18:0, 2-16:1) -> H+ + ADP + 1-phosphatidyl-1D-myo-inositol 4-phosphate (1-18:0, 2-16:1) in the cell envelope. phosphatidylinositol 4-kinase (1-18:0, 2-16:1), cell envelope, encoded by STT4.
- 1-phosphatidyl-1D-myo-inositol 4-phosphate (1-18:0, 2-16:1) + H2O -> 1-phosphatidyl-1D-myo-inositol (1-18:0, 2-16:1) + phosphate in the cell envelope. PI 4-P phosphatase (1-18:0, 2-16:1), cell envelope, encoded by INP53.
- 1-phosphatidyl-1D-myo-inositol (1-18:0, 2-16:1) + H2O -> H+ + palmitoleate + 1-acylglycerophosphoinositol (18:0) in the cell envelope. PI phospholipase B (1-18:0, 2-16:1), cell envelope, encoded by PLB3.
- H2O + 1-acylglycerophosphoinositol (18:0) -> H+ + stearate + 1-(sn-glycero-3-phospho)-1D-myo-inositol in the cell envelope. LPI phospholipase B (18:0), cell envelope, encoded by PLB3.
- 1-phosphatidyl-1D-myo-inositol 4,5-bisphosphate (1-18:0, 2-16:1) + H2O -> 1-phosphatidyl-1D-myo-inositol 4-phosphate (1-18:0, 2-16:1) + phosphate in the cell envelope. PI 4,5-P2 phosphatase (1-18:0, 2-16:1), cell envelope, encoded by INP52.
- 1-phosphatidyl-1D-myo-inositol 4,5-bisphosphate (1-18:0, 2-16:1) + H2O -> 1-phosphatidyl-1D-myo-inositol 4-phosphate (1-18:0, 2-16:1) + phosphate in the cell envelope. PI 4,5-P2 phosphatase (1-18:0, 2-16:1), cell envelope, encoded by INP53.
- H2O + 1-phosphatidyl-1D-myo-inositol 3-phosphate (1-18:0, 2-16:1) -> 1-phosphatidyl-1D-myo-inositol (1-18:0, 2-16:1) + phosphate in the cell envelope. PI 3-P phosphatase (1-18:0, 2-16:1), cell envelope, encoded by INP53.
- H2O + 1-phosphatidyl-1D-myo-inositol 3,5-bisphosphate (1-18:0, 2-16:1) -> phosphate + 1-phosphatidyl-1D-myo-inositol 3-phosphate (1-18:0, 2-16:1) in the cell envelope. PI 3,5-P2 phosphatase (1-18:0, 2-16:1), cell envelope, encoded by INP53.
- H2O + 1-phosphatidyl-1D-myo-inositol 3,5-bisphosphate (1-18:1, 2-16:1) -> phosphate + 1-phosphatidyl-1D-myo-inositol 3-phosphate (1-18:1, 2-16:1) in the cell envelope. PI 3,5-P2 phosphatase (1-18:1, 2-16:1), cell envelope, encoded by INP52.